One subsystem of AGORA2 Escherichia coli J53, a genome-scale metabolic model of Escherichia coli J53, version 2.01: 13 reactions and 11 genes.

1. ATP:Pantothenate 4-Phosphotransferase, EC 2.7.1.33
   ATP + pantetheine <=> ADP + H+ + Pantetheine 4-phosphate  (cytosol)
   Genes: 1144303.3.4319_7.peg

2. Phosphopantetheine Adenylyltransferase (Ec 2.7.7.3)
   ATP + H+ + Pantetheine 4-phosphate => Dephospho-CoA + Diphosphate  (cytosol)
   Genes: 1144303.3.127_15.peg

3. Dephospho Coenzyme A Kinase, EC 2.7.1.24
   ATP + Dephospho-CoA => ADP + CoA + H+  (cytosol)
   Genes: 1144303.3.3717_12.peg

4. 2 dehydropantoate formaldehyde lyase 3 methyl 2 oxobutanoate forming
   2-Dehydropantoate <=> 3-methyl-2-oxobutanoate + formaldehyde  (cytosol)
   Genes: OQE_RS01170

5. 3-methyl-2-oxobutanoate hydroxymethyltransferase, EC 2.1.2.11
   3-methyl-2-oxobutanoate + H2O + 5,10-Methylenetetrahydrofolate => 2-Dehydropantoate + 5,6,7,8-Tetrahydrofolate  (cytosol)
   Genes: 1144303.3.3749.peg

6. 2-dehydropantoate 2-reductase, EC 1.1.1.169
   2-Dehydropantoate + H+ + NADPH => NADP+ + (R)-Pantoate  (cytosol)
   Genes: 1144303.3.3453.peg

7. pantothenate synthase, EC 6.3.2.1
   beta-alanine + ATP + (R)-Pantoate => AMP + H+ + (R)-Pantothenate + Diphosphate  (cytosol)
   Genes: 1144303.3.3748.peg

8. Pantothenate Kinase, EC 2.7.1.33
   ATP + (R)-Pantothenate => D-4-Phosphopantothenate + ADP + H+  (cytosol)
   Genes: 1144303.3.4319_7.peg

9. Phosphopantothenate-Cysteine Ligase, EC 6.3.2.-, 6.3.2.5
   D-4-Phosphopantothenate + ATP + L-cysteine => N-((R)-4-Phosphopantothenoyl)-L-cysteine + AMP + H+ + Diphosphate  (cytosol)
   Genes: OQE_RS20080

10. Phosphopantothenoylcysteine Decarboxylase, EC 4.1.1.36
   N-((R)-4-Phosphopantothenoyl)-L-cysteine + H+ => CO2 + Pantetheine 4-phosphate  (cytosol)
   Genes: 1144303.3.122.peg

11. (R)-4-Phosphopantothenate:L-Cysteine Ligase Ec:6.3.2.5
   D-4-Phosphopantothenate + CTP + L-cysteine => N-((R)-4-Phosphopantothenoyl)-L-cysteine + CMP + H+ + Diphosphate  (cytosol)
   Genes: 1144303.3.122.peg

12. acyl-carrier protein synthase, EC 2.7.8.7
   apoprotein + CoA => acyl carrier protein + H+ + adenosine 3,5-bismonophosphate(4-)  (cytosol)
   Genes: OQE_RS15060

13. [acyl-carrier-protein] phosphodiesterase, EC 3.1.4.14
   acyl carrier protein + H2O => apoprotein + H+ + Pantetheine 4-phosphate  (cytosol)
   Genes: OQE_RS04835

Subsystem: CoA synthesis